Folate biosynthesis in Propionibacterium freudenreichii
Subsystem of 1744.0 (lanl/friendlyNets), a genome-scale metabolic model of Propionibacterium freudenreichii. It holds 12 reactions and 9 genes.
The model file names no subsystems; reactions are grouped by the subsystem or pathway that their identifiers have in BiGG, VMH, KEGG or MetaCyc, so a group may be only a fragment of its pathway.

- Dihydroneopterin <=> Glycolaldehyde + 6-hydroxymethyl dihydropterin in the cytosol. 2-amino-4-hydroxy-6-(D-erythro-1,2,3-trihydroxypropyl)-7,8-dihydropteridine glycolaldehyde-lyase (EC 4.1.2.25), encoded by WP_036943198.1.
- ATP + 6-hydroxymethyl dihydropterin => AMP + H+ + 2-Amino-4-hydroxy-6-hydroxymethyl-7-8-dihydropteridinediphosphate in the cytosol. ATP:2-amino-4-hydroxy-6-hydroxymethyl-7,8-dihydropteridine 6'-pyrophosphotransferase (EC 2.7.6.3), encoded by WP_013161864.1.
- ABEE + 2-Amino-4-hydroxy-6-hydroxymethyl-7-8-dihydropteridinediphosphate => PPi + H+ + Dihydropteroate in the cytosol. 2-amino-4-hydroxy-6-hydroxymethyl-7,8-dihydropteridine-diphosphate:4-aminobenzoate 2-amino-4-hydroxydihydropteridine-6-methenyltransferase (EC 2.5.1.15), encoded by WP_013161864.1 or WP_013161866.1.
- ABEE + 6-hydroxymethyl dihydropterin <=> H2O + Dihydropteroate in the cytosol. 2-amino-4-hydroxy-6-hydroxymethyl-7,8-dihydropteridine:4-aminobenzoate 2-amino-4-hydroxydihydropteridine-6-methenyltransferase (EC 2.5.1.15), encoded by WP_013161864.1 or WP_013161866.1.
- ATP + L-Glutamate + Dihydropteroate => ADP + Phosphate + H+ + Dihydrofolate in the cytosol. 7,8-dihydropteroate:L-glutamate ligase (ADP-forming) (EC 6.3.2.12, 6.3.2.17), encoded by WP_013160744.1 and WP_013160744.1.
- L-Glutamine + Chorismate <=> L-Glutamate + ADC in the cytosol. chorismate:L-glutamine aminotransferase (EC 2.6.1.85), encoded by WP_172664057.1 or WP_060761222.1 or WP_172664057.1.
- ATP + L-Glutamate + Tetrahydrofolate => THF-L-glutamate + ADP + Phosphate + H+ in the cytosol. Tetrahydrofolate:L-glutamate gamma-ligase (ADP-forming) (EC 6.3.2.17), encoded by WP_013160744.1.
- ADC => Pyruvate + H+ + ABEE in the cytosol. 4-amino-4-deoxychorismate pyruvate-lyase (EC 4.1.3.38), encoded by WP_269889588.1 or WP_013160488.1.
- H2O + GTP => Formamidopyrimidine nucleoside triphosphate in the cytosol. GTP 8,9-hydrolase (EC 3.5.4.16), encoded by WP_255753335.1.
- Formamidopyrimidine nucleoside triphosphate + H2O <=> 2,5-Diaminopyrimidine nucleoside triphosphate + Formate + H+ in the cytosol. formamidopyrimidine nucleoside triphosphate amidohydrolase (EC 3.5.4.16), encoded by WP_255753335.1.
- 2,5-Diaminopyrimidine nucleoside triphosphate <=> 2,5-Diamino-6-(5'-triphosphoryl-3',4'-trihydroxy-2'-oxopentyl)- amino-4-oxopyrimidine in the cytosol. 2,5-Diaminopyrimidine nucleoside triphosphate mutase (EC 3.5.4.16), encoded by WP_255753335.1.
- 2,5-Diamino-6-(5'-triphosphoryl-3',4'-trihydroxy-2'-oxopentyl)- amino-4-oxopyrimidine => 7,8-Dihydroneopterin 3'-triphosphate + H2O in the cytosol. 2-Amino-4-hydroxy-6-(erythro-1,2,3-trihydroxypropyl) dihydropteridine triphosphate hydrolase (EC 3.5.4.16), encoded by WP_255753335.1.

Genes: WP_013161864.1, WP_013161866.1, WP_036943198.1, WP_255753335.1, WP_269889588.1, WP_013160488.1, WP_172664057.1, WP_060761222.1, WP_013160744.1